Chlorocyclohexane and chlorobenzene degradation in Lactobacillus casei (strain LC2W)
Subsystem of Path2Models BMID000000142054, a genome-scale metabolic model of Lactobacillus casei (strain LC2W). It holds 1 reaction and 1 gene.
The model assigns no subsystems; reactions are grouped by the KEGG pathway of their KEGG reaction, so a group may be only a fragment of its pathway. Arrows are two-way because the pipeline did not curate directions.

- H(+) + glycolate + Cl(-) ⇌ chloroacetate + H2O in the intracellular. Chloroacetic acid halidohydrolase (EC 3.8.1.10, 3.8.1.2, 3.8.1.3, 3.8.1.9), encoded by LC2W_0891.